. (ModelSEED/MicrobiomeNotebooks): Reactions with no subsystem (part 1 of 2)
Organism: Hoylesella buccalis ATCC 35310
251 reactions and 169 genes.

reaction | equation | compartment | EC | gene rule | PMID
FACOAL160(ISO) | ATP + CoA + fa6 → PPi + AMP + fa6coa | cytosol | 6.2.1.3 | NPJBCH_03455 or NPJBCH_08165 | -
[Acyl-carrier-protein] acetyltransferase | CoA + Myristoyl-ACP ⇌ Myristoyl-CoA + ACP | cytosol | - | NPJBCH_00505 | -
stearyl-ACP:[acyl-carrier-protein] transferase | CoA + H+ + Octodecanoyl-ACP ⇌ strcoa + ACP | cytosol | 2.3.1.3 | NPJBCH_05515 | -
acyl-[acyl-carrier-protein] synthetase  (n-C16:1) | ATP + ACP + hexadecenoate → PPi + AMP + 2 H+ + Hexadecenoyl-ACP | cytosol | 6.2.1.20 | NPJBCH_11175 | -
laurate-[acyl-carrier-protein] ligase | ATP + ddca + ACP → PPi + AMP + H+ + Dodecanoyl-ACP | cytosol | 6.2.1.20 | NPJBCH_11175 | -
glycerol-3-phosphate acyltransferase (C12:0) | Glycerol-3-phosphate + Dodecanoyl-ACP → ACP + 1-dodecanoyl-sn-glycerol 3-phosphate | cytosol | 2.3.1.15 | NPJBCH_11175 | -
acyl-[acyl-carrier-protein] synthetase  (n-C14:1) | ATP + ACP + tetradecenoate → PPi + AMP + 2 H+ + Tetradecenoyl-ACP | cytosol | 6.2.1.20 | NPJBCH_11175 | -
glycerol-3-phosphate acyltransferase (C14:1) | 2 H+ + Glycerol-3-phosphate + Tetradecenoyl-ACP → ACP + 1-tetradec-7-enoyl-sn-glycerol 3-phosphate | cytosol | 2.3.1.15 | NPJBCH_11175 | -
GramNegativeBiomass | 0.0332 DNA + 0.6256 Protein + 0.2202 mRNA + 0.00548423 CoM + 0.00548423 5-O-({[(2S)-1-{[(1S)-1-carboxylato-4-{[(1S)-1-carboxylato-4-{[(1S)-1,3-dicarboxylatopropyl]amino}-4-oxobutyl]amino}-4-oxobutyl]amino}-1-oxopropan-2-yl]oxy}phosphinato)-1-deoxy-1-(8-hydroxy-2,4-dioxo-2H-pyrimido[4,5-b]quinolin-3-id-10(4H)-yl)-D-ribitol + 0.00548423 Calomide + 0.00548423 HTP + 0.00548423 Tetrahydrofolate + 0.00548423 Acetyl-CoA + 0.00548423 CoA + 0.00548423 NAD + 0.00548423 NADH + 0.00548423 NADP + 0.00548423 NADPH + 0.00548423 Succinyl-CoA + 0.00548423 methanofuran b + 0.00548423 Putrescine + 0.00548423 Spermidine + 0.00548423 ACP + 0.0106068 2,3-bis-O-geranylgeranyl-sn-glycero-1-phosphoethanolamine + 0.0106068 (2S)-2,3-bis{[(3R,7R,11R)-3,7,11,15-tetramethylhexadecyl]oxy}propyl (1S,2R,3S,4S,5R,6R)-2,3,4,6-tetrahydroxy-5-(phosphonatooxy)cyclohexyl phosphate + 0.0106068 2,3-O-diphytanyl-sn-glycero-1-phospho-myo-inositol + 0.0106068 2,3-O-phytanyl-sn-glycero-1-phosphoethanolamine + 0.0106068 (2S,8S,12E,16E,20E)-2-azaniumyl-13,17,21,25-tetramethyl-5-oxido-8-{[(2E,6E,10E)-3,7,11,15-tetramethylhexadeca-2,6,10,14-tetraen-1-yl]oxy}-4,6,10-trioxa-5-phosphahexacosa-12,16,20,24-tetraen-1-oate 5-oxide + 0.0106068 (2S,8S,13R,17R,21R)-2-azaniumyl-13,17,21,25-tetramethyl-5-oxido-8-{[(3R,7R,11R)-3,7,11,15-tetramethylhexadecyl]oxy}-4,6,10-trioxa-5-phosphahexacosan-1-oate 5-oxide + 0.00432681 UDP-glucose + 0.00432681 UDP-galactose + 0.00432681 UDP-N-acetyl-D-galactosamine + 0.00432681 UDPglucuronate + 40 ATP + 40 H2O → 0.00548423 Dimethylbenzimidazole + 0.00548423 Cobinamide + 39.9945 ADP + 0.00548423 apo-ACP + 39.9945 Phosphate + 40 H+ + Biomass | cytosol | - | - | -
isohexadecanoyl-Phosphatidylglycerophosphate phosphohydrolase | H2O + Diisohexadecanoylphosphatidylglycerophosphate → Phosphate + H+ + Diisohexadecanoylphosphatidylglycerol | cytosol | 3.1.3.27 | NPJBCH_02045 | -
aminopeptidase | H2O + gly-asp-L ⇌ Glycine + L-Aspartate | cytosol | 3.4.13.18 | NPJBCH_02625 | -
Gly-Phe aminopeptidase | H2O + Gly-Phe ⇌ Glycine + L-Phenylalanine | cytosol | 3.4.11.2 | NPJBCH_02625 | -
aminopeptidase | H2O + L-alanylglycine ⇌ Glycine + L-Alanine | cytosol | 3.4.13.18 | NPJBCH_02625 | -
Gly-Try aminopeptidase | H2O + Gly-Tyr ⇌ Glycine + L-Tyrosine | cytosol | 3.4.11.2 | NPJBCH_02625 | -
aminopeptidase | H2O + Gly-Gln ⇌ Glycine + L-Glutamine | cytosol | 3.4.13.18 | NPJBCH_02625 | -
Gly-Cys aminopeptidase | H2O + Gly-Cys ⇌ Glycine + L-Cysteine | cytosol | 3.4.11.2 | NPJBCH_02625 | -
methionyl aminopeptidase | H2O + gly-glu-L ⇌ L-Glutamate + Glycine | cytosol | - | NPJBCH_02625 | -
10-Formyltetrahydrofolate:L-glutamate ligase (ADP-forming) | ATP + L-Glutamate + 10-Formyltetrahydrofolate → ADP + Phosphate + H+ + 10-Formyl-THF-L-glutamate | cytosol | 6.3.2.12, 6.3.2.17 | NPJBCH_01485 and NPJBCH_01485 | -
Protein synthesis (B. subtilis) | 0.760143 L-Alanine + 27.7021 H2O + 35.617 ATP + 0.437749 L-Arginine + 0.356744 L-Asparagine + 0.356744 L-Aspartate + 0.135503 L-Cysteine + 0.38947 L-Glutamine + 0.38947 L-Glutamate + 0.9066 Glycine + 0.140237 L-Histidine + 0.429905 L-Isoleucine + 0.666697 L-Leucine + 0.507799 L-Lysine + 0.227461 L-Methionine + 0.274117 L-Phenylalanine + 0.327128 L-Proline + 0.319284 L-Serine + 0.375405 L-Threonine + 0.0841142 L-Tryptophan + 0.204066 L-Tyrosine + 0.626262 L-Valine → Protein + 35.617 ADP + 35.617 Phosphate + 35.617 H+ | cytosol | - | NPJBCH_12960 and NPJBCH_13015 and NPJBCH_12970 and NPJBCH_12980 and NPJBCH_12750 and NPJBCH_13070 and NPJBCH_05230 and NPJBCH_05295 and NPJBCH_13000 and NPJBCH_12745 and NPJBCH_03315 and NPJBCH_12985 and NPJBCH_05220 and NPJBCH_03110 and NPJBCH_02875 and NPJBCH_13020 and NPJBCH_13915 and NPJBCH_13115 and NPJBCH_12405 and NPJBCH_12410 and NPJBCH_12415 and NPJBCH_13095 and NPJBCH_12680 and NPJBCH_03545 and NPJBCH_13100 and NPJBCH_09835 and NPJBCH_13025 and NPJBCH_13060 and NPJBCH_02640 and NPJBCH_11120 and NPJBCH_12990 and NPJBCH_12735 and NPJBCH_13030 and NPJBCH_05035 and NPJBCH_12070 and NPJBCH_03320 and NPJBCH_00680 and NPJBCH_13485 and NPJBCH_13005 and NPJBCH_13010 and NPJBCH_08305 and NPJBCH_03540 and NPJBCH_12190 and NPJBCH_12995 and NPJBCH_13050 and NPJBCH_00325 and NPJBCH_13055 and NPJBCH_13065 and NPJBCH_11535 and NPJBCH_12740 and NPJBCH_07510 and NPJBCH_12955 and NPJBCH_13090 and NPJBCH_09470 and NPJBCH_12975 and NPJBCH_04475 and NPJBCH_03825 and NPJBCH_09655 and NPJBCH_08340 and NPJBCH_05215 and NPJBCH_13045 and NPJBCH_11445 and NPJBCH_13630 and NPJBCH_03405 and NPJBCH_02645 and NPJBCH_03535 and NPJBCH_13105 and NPJBCH_10210 and NPJBCH_13035 and NPJBCH_07155 and NPJBCH_13040 and NPJBCH_02210 and NPJBCH_03345 | -
methionyl aminopeptidase | H2O + ala-L-glu-L ⇌ L-Glutamate + L-Alanine | cytosol | - | NPJBCH_02625 | -
D1-pyrroline-5-carboxylate dehydrogenase, mitochondrial | NADPH + L-Glutamate + 2 H+ → H2O + NADP + L-Glutamate5-semialdehyde | cytosol | - | - | -
methionyl aminopeptidase | H2O + ala-L-Thr-L ⇌ L-Alanine + L-Threonine | cytosol | - | NPJBCH_02625 | -
aminopeptidase | H2O + ala-L-asp-L ⇌ L-Alanine + L-Aspartate | cytosol | 3.4.13.18 | NPJBCH_02625 | -
aminopeptidase | H2O + Ala-His ⇌ L-Alanine + L-Histidine | cytosol | 3.4.13.18 | NPJBCH_02625 | -
methionyl aminopeptidase | H2O + H+ + met-L-ala-L ⇌ L-Alanine + L-Methionine | cytosol | - | NPJBCH_02625 | -
aminopeptidase | H2O + Gly-Met ⇌ Glycine + L-Methionine | cytosol | 3.4.13.18 | NPJBCH_02625 | -
Gly-Leu aminopeptidase | H2O + Gly-Leu ⇌ Glycine + L-Leucine | cytosol | 3.4.11.2 | NPJBCH_02625 | -
methionyl aminopeptidase | H2O + gly-asn-L ⇌ Glycine + L-Asparagine | cytosol | - | NPJBCH_02625 | -
7-mercaptoheptanoate synthase | 7-oxoheptanoic acid + NADH + H+ + L-Cysteine → 7-mercaptoheptanoic acid + NAD + L-Serine | cytosol | - | - | -
isohexadecanoyl-CDPdiacylglycerol-serine O-phosphatidyltransferase | L-Serine + CDP-1,2-diisohexadecanoylglycerol → CMP + 2 H+ + Diisohexadecanoylphosphatidylserine | cytosol | 2.7.8.8 | NPJBCH_06995 | -
isohexadecanoyl-phosphatidylserine decarboxylase | 2 H+ + Diisohexadecanoylphosphatidylserine → CO2 + Diisohexadecanoylphosphatidylethanolamine | cytosol | 4.1.1.65 | NPJBCH_06990 | -
isotetradecanoyl-CDPdiacylglycerol-serine O-phosphatidyltransferase | L-Serine + CDP-1,2-diisotetradecanoylglycerol → CMP + 2 H+ + Diisotetradecanoylphosphatidylserine | cytosol | 2.7.8.8 | NPJBCH_06995 | -
isotetradecanoyl-phosphatidylserine decarboxylase | 2 H+ + Diisotetradecanoylphosphatidylserine → CO2 + Diisotetradecanoylphosphatidylethanolamine | cytosol | 4.1.1.65 | NPJBCH_06990 | -
Phosphatidylserine syntase (n-C14:0) | L-Serine + CDP-1,2-ditetradecanoylglycerol → CMP + 2 H+ + phosphatidylserine ditetradecanoyl | cytosol | 2.7.8.8 | NPJBCH_06995 | -
Phosphatidylserine decarboxylase (n-C14:0) | 2 H+ + phosphatidylserine ditetradecanoyl → CO2 + phosphatidylethanolamine ditetradecanoyl | cytosol | 4.1.1.65 | NPJBCH_06990 | -
Phosphatidylserine syntase (n-C16:1) | L-Serine + CDP-1,2-dihexadec-9-enoylglycerol → CMP + 2 H+ + phosphatidylserine dihexadec-9-enoyl | cytosol | 2.7.8.8 | NPJBCH_06995 | -
Phosphatidylserine decarboxylase (n-C16:1) | 2 H+ + phosphatidylserine dihexadec-9-enoyl → CO2 + phosphatidylethanolamine dihexadec-9enoyl | cytosol | 4.1.1.65 | NPJBCH_06990 | -
anteisopentadecanoyl-CDPdiacylglycerol-serine O-phosphatidyltransferase | L-Serine + CDP-1,2-dianteisopentadecanoylglycerol → CMP + 2 H+ + Dianteisopentadecanoylphosphatidylserine | cytosol | 2.7.8.8 | NPJBCH_06995 | -
anteisopentadecanoyl-phosphatidylserine decarboxylase | 2 H+ + Dianteisopentadecanoylphosphatidylserine → CO2 + Dianteisopentadecanoylphosphatidylethanolamine | cytosol | 4.1.1.65 | NPJBCH_06990 | -
anteisoheptadecanoyl-CDPdiacylglycerol-serine O-phosphatidyltransferase | L-Serine + CDP-1,2-dianteisoheptadecanoylglycerol → CMP + 2 H+ + Dianteisoheptadecanoylphosphatidylserine | cytosol | 2.7.8.8 | NPJBCH_06995 | -
anteisoheptadecanoyl-phosphatidylserine decarboxylase | 2 H+ + Dianteisoheptadecanoylphosphatidylserine → CO2 + Dianteisoheptadecanoylphosphatidylethanolamine | cytosol | 4.1.1.65 | NPJBCH_06990 | -
Phosphatidylserine syntase (n-C18:0) | L-Serine + CDP-1,2-dioctadecanoylglycerol → CMP + 2 H+ + phosphatidylserine dioctadecanoyl | cytosol | 2.7.8.8 | NPJBCH_06995 | -
Phosphatidylserine decarboxylase (n-C18:0) | 2 H+ + phosphatidylserine dioctadecanoyl → CO2 + phosphatidylethanolamine dioctadecanoyl | cytosol | 4.1.1.65 | NPJBCH_06990 | -
Phosphatidylserine syntase (n-C12:0) | L-Serine + CDP-1,2-didodecanoylglycerol → CMP + 2 H+ + phosphatidylserine didodecanoyl | cytosol | 2.7.8.8 | NPJBCH_06995 | -
Phosphatidylserine decarboxylase (n-C12:0) | 2 H+ + phosphatidylserine didodecanoyl → CO2 + phosphatidylethanolamine didodecanoyl | cytosol | 4.1.1.65 | NPJBCH_06990 | -
isopentadecanoyl-CDPdiacylglycerol-serine O-phosphatidyltransferase | L-Serine + CDP-1,2-diisopentadecanoylglycerol → CMP + 2 H+ + Diisopentadecanoylphosphatidylserine | cytosol | 2.7.8.8 | NPJBCH_06995 | -
isopentadecanoyl-phosphatidylserine decarboxylase | 2 H+ + Diisopentadecanoylphosphatidylserine → CO2 + Diisopentadecanoylphosphatidylethanolamine | cytosol | 4.1.1.65 | NPJBCH_06990 | -
isoheptadecanoyl-CDPdiacylglycerol-serine O-phosphatidyltransferase | L-Serine + CDP-1,2-diisoheptadecanoylglycerol → CMP + 2 H+ + Diisoheptadecanoylphosphatidylserine | cytosol | 2.7.8.8 | NPJBCH_06995 | -
isoheptadecanoyl-phosphatidylserine decarboxylase | 2 H+ + Diisoheptadecanoylphosphatidylserine → CO2 + Diisoheptadecanoylphosphatidylethanolamine | cytosol | 4.1.1.65 | NPJBCH_06990 | -
Phosphatidylserine syntase (n-C18:1) | L-Serine + CDP-1,2-dioctadec-11-enoylglycerol → CMP + 2 H+ + phosphatidylserine dioctadec-11-enoyl | cytosol | 2.7.8.8 | NPJBCH_06995 | -
Phosphatidylserine decarboxylase (n-C18:1) | 2 H+ + phosphatidylserine dioctadec-11-enoyl → CO2 + phosphatidylethanolamine dioctadec-11-enoyl | cytosol | 4.1.1.65 | NPJBCH_06990 | -
Glycerophosphodiester phosphodiesterase (Glycerophosphoserine) | H2O + Glycerophosphoserine ⇌ L-Serine + H+ + Glycerol-3-phosphate | cytosol | 3.1.4.46 | NPJBCH_00600 or NPJBCH_11455 | -
Phosphatidylserine syntase (n-C14:1) | L-Serine + CDP-1,2-ditetradec-7-enoylglycerol → CMP + 2 H+ + phosphatidylserine ditetradec-7-enoyl | cytosol | 2.7.8.8 | NPJBCH_06995 | -
Phosphatidylserine decarboxylase (n-C14:1) | 2 H+ + phosphatidylserine ditetradec-7-enoyl → CO2 + phosphatidylethanolamine ditetradec-7-enoyl | cytosol | 4.1.1.65 | NPJBCH_06990 | -
Phosphatidylserine syntase (n-C16:0) | L-Serine + CDP-1,2-dihexadecanoylglycerol → CMP + 2 H+ + phosphatidylserine dihexadecanoyl | cytosol | 2.7.8.8 | NPJBCH_06995 | -
Phosphatidylserine decarboxylase (n-C16:0) | 2 H+ + phosphatidylserine dihexadecanoyl → CO2 + phosphatidylethanolamine dihexadecanoyl | cytosol | 4.1.1.65 | NPJBCH_06990 | -
glycerol-3-phosphate acyltransferase (C16:0) | 2 H+ + Glycerol-3-phosphate + Palmitoyl-ACP → ACP + 1-hexadecanoyl-sn-glycerol 3-phosphate | cytosol | 2.3.1.15 | NPJBCH_11175 | -
O-Succinylbenzoyl-CoA 1,4-dihydroxy-2-naphthoate-lyase | Succinylbenzoyl-CoA → CoA + 1-4-Dihydroxy-2-naphthoate | cytosol | 4.1.3.36 | NPJBCH_13760 | -
succinate dehyrdogenase | FADH2 + Ubiquinone-8 → FAD + H+ + Ubiquinol-8 | cytosol | - | NPJBCH_11340 and NPJBCH_11330 | -
1-tetradecanoyl-sn-glycerol 3-phosphate O-acyltransferase (n-C14:0) | H+ + Myristoyl-ACP + 1-tetradecanoyl-sn-glycerol 3-phosphate → ACP + 1,2-ditetradecanoyl-sn-glycerol 3-phosphate | cytosol | 2.3.1.51 | NPJBCH_13720 | -
CDP-diacylglycerol synthetase (n-C14:0) | CTP + 1,2-ditetradecanoyl-sn-glycerol 3-phosphate → PPi + H+ + CDP-1,2-ditetradecanoylglycerol | cytosol | 2.7.7.41 | NPJBCH_13535 | -
Lactose galactohydrolase | H2O + LACT ⇌ D-Glucose + Galactose | cytosol | 3.2.1.108, 3.2.1.23 | NPJBCH_10570 or NPJBCH_10680 or NPJBCH_12530 | -
Maltodextrin glucosidase (maltopentaose) | H2O + Maltopentaose ⇌ D-Glucose + Maltotetraose | cytosol | - | NPJBCH_06085 | -
Maltodextrin glucosidase (maltohexaose) | H2O + Maltohexaose ⇌ D-Glucose + Maltopentaose | cytosol | - | NPJBCH_06085 | -
beta-glucosidase (methyl-alpha-D-glucoside) | H2O + alpha-Methyl-D-glucoside ⇌ D-Glucose + Methanol | cytosol | 3.2.1.21 | NPJBCH_08360 or NPJBCH_11905 or NPJBCH_13355 or NPJBCH_13970 | -
beta-glucosidase | H2O + beta-Methylglucoside ⇌ D-Glucose + Methanol | cytosol | 3.2.1.21 | NPJBCH_08360 or NPJBCH_11905 or NPJBCH_13355 or NPJBCH_13970 | -
Amylomaltase (maltohexaose) | Maltose + Maltohexaose ⇌ D-Glucose + Maltoheptaose | cytosol | 2.4.1.25 | NPJBCH_12440 | -
Maltodextrin phosphorylase (maltopentaose) | Phosphate + Maltopentaose ⇌ Glucose-1-phosphate + Maltotetraose | cytosol | - | NPJBCH_04480 | -
1,4-alpha-glucan-branching enzyme | Phosphate + Glycogen ⇌ Glucose-1-phosphate + glycogen(n-1) | cytosol | - | NPJBCH_04480 | -
Maltodextrin phosphorylase (maltohexaose) | Phosphate + Maltohexaose ⇌ Glucose-1-phosphate + Maltopentaose | cytosol | - | NPJBCH_04480 | -
diacylglycerol kinase (n-C14:1) | ATP + 1,2-Diacyl-sn-glycerol ditetradec-7-enoyl → ADP + 1,2-ditetradec-7-enoyl-sn-glycerol 3-phosphate | cytosol | 2.7.1.107 | NPJBCH_00630 | -
CDP-diacylglycerol synthetase (n-C14:1) | CTP + 1,2-ditetradec-7-enoyl-sn-glycerol 3-phosphate → PPi + H+ + CDP-1,2-ditetradec-7-enoylglycerol | cytosol | 2.7.7.41 | NPJBCH_13535 | -
anteisoheptadecanoyl-Diacylglycerol kinase | ATP + 1,2-Dianteisoheptadecanoyl-sn-glycerol ⇌ ADP + 1,2-dianteisoheptadecanoyl-sn-glycerol 3-phosphate | cytosol | 2.7.1.107 | NPJBCH_00630 | -
anteisoheptadecanoyl-phosphatidate cytidylyltransferase | CTP + 1,2-dianteisoheptadecanoyl-sn-glycerol 3-phosphate → PPi + H+ + CDP-1,2-dianteisoheptadecanoylglycerol | cytosol | 2.7.7.41 | NPJBCH_13535 | -
6-methyl-trans-oct-2-enoyl-ACP:NAD+ oxidoreductase (A-specific) | NADH + H+ + 6-methyl-trans-oct-2-enoyl-ACP → NAD + 6-methyl-octanoyl-ACP | cytosol | 1.3.1.0 | NPJBCH_08820 | -
Glycerophosphodiester phosphodiesterase (Glycerophosphoglycerol) | H2O + Glycerophosphoglycerol → H+ + Glycerol-3-phosphate + Glycerol | cytosol | 3.1.4.46 | NPJBCH_00600 or NPJBCH_11455 | -
12-methyl-trans-tetra-dec-2-enoyl-ACP:NAD+ oxidoreductase (A-specific) | NADH + H+ + 12-methyl-trans-tetra-dec-2-enoyl-ACP → NAD + 12-methyl-tetra-decanoyl-ACP | cytosol | 1.3.1.0 | NPJBCH_08820 | -
13-methyl-3-oxo-tetra-decanoyl-ACP:NADP+ oxidoreductase | NADPH + H+ + 13-methyl-3-oxo-tetra-decanoyl-ACP ⇌ NADP + 13-methyl-3-hydroxy-tetra-decanoyl-ACP | cytosol | 1.1.1.0 | NPJBCH_06680 | -
ATP:L-selenomethione S-adenosyltransferase | H2O + ATP + Selenomethionine → Phosphate + PPi + H+ + Se-Adenosylselenomethionine | cytosol | 2.5.1.6 | NPJBCH_11420 | -
8-methyl-3-oxo-nonanoyl-ACP:NADP+ oxidoreductase | NADPH + H+ + 8-methyl-3-oxo-nonanoyl-ACP ⇌ NADP + 8-methyl-3-hydroxy-nonanoyl-ACP | cytosol | 1.1.1.0 | NPJBCH_06680 | -
NAD kinase (dTTP) | NAD + TTP → NADP + H+ + dTDP | cytosol | 2.7.1.23 | NPJBCH_12320 | -
methionyl aminopeptidase | H2O + gly-pro-L → Glycine + L-Proline | cytosol | - | NPJBCH_02625 | -
phosphatidylglycerol phosphate phosphatase (n-C16:1) | H2O + Phosphatidylglycerophosphate dihexadec-9-enoyl → Phosphate + H+ + Phosphatidylglycerol dihexadec-9-enoyl | cytosol | 3.1.3.27 | NPJBCH_02045 | -
FACOAL150(anteiso) | ATP + CoA + fa4 → PPi + AMP + fa4coa | cytosol | 6.2.1.3 | NPJBCH_03455 or NPJBCH_08165 | -
N-Acetyl-D-glucosamine(anhydrous)N-Acetylmuramyl-tetrapeptide beta -1,4-N-acetylglucosaminidase | H2O + N-Acetyl-D-glucosamine(anhydrous)N-Acetylmuramyl-tetrapeptide ⇌ N-Acetyl-D-glucosamine + 1,6-anhydrous-N-Acetylmuramyl-tetrapeptide | cytosol | - | NPJBCH_11300 | -
anhydrous-N-Acetylmuramyl-tetrapeptide amidase | H2O + 1,6-anhydrous-N-Acetylmuramyl-tetrapeptide ⇌ L-alanine-D-glutamate-meso-2,6-diaminoheptanedioate-D-alanine + 1,6-anhydrous-N-Acetylmuramate | cytosol | - | NPJBCH_14495 | -
N-Acetyl-D-glucosamine(anhydrous)N-Acetylmuramyl-tetrapeptide amidase | H2O + N-Acetyl-D-glucosamine(anhydrous)N-Acetylmuramyl-tetrapeptide ⇌ L-alanine-D-glutamate-meso-2,6-diaminoheptanedioate-D-alanine + N-Acetyl-D-glucosamine(anhydrous)N-Acetylmuramic acid | cytosol | - | NPJBCH_14495 | -
N-Acetyl-D-glucosamine(anhydrous)N-Acetylmuramyl-tripeptide amidase | H2O + N-Acetyl-D-glucosamine(anhydrous)N-Acetylmuramyl-tripeptide ⇌ L-alanine-D-glutamate-meso-2,6-diaminoheptanedioate + N-Acetyl-D-glucosamine(anhydrous)N-Acetylmuramic acid | cytosol | - | NPJBCH_14495 | -
anhydrous-N-Acetylmuramyl-tripeptide amidase | H2O + 1,6-anhydrous-N-Acetylmuramyl-tripeptide ⇌ L-alanine-D-glutamate-meso-2,6-diaminoheptanedioate + 1,6-anhydrous-N-Acetylmuramate | cytosol | - | NPJBCH_14495 | -
isopentadecanoyl-Diacylglycerol kinase | ATP + 1,2-Diisopentadecanoyl-sn-glycerol ⇌ ADP + 1,2-diisopentadecanoyl-sn-glycerol 3-phosphate | cytosol | 2.7.1.107 | NPJBCH_00630 | -
isopentadecanoyl-phosphatidate cytidylyltransferase | CTP + 1,2-diisopentadecanoyl-sn-glycerol 3-phosphate → PPi + H+ + CDP-1,2-diisopentadecanoylglycerol | cytosol | 2.7.7.41 | NPJBCH_13535 | -
8-methyl-trans-dec-2-enoyl-ACP:NAD+ oxidoreductase (A-specific) | NADH + H+ + 8-methyl-trans-dec-2-enoyl-ACP → NAD + 8-methyl-decanoyl-ACP | cytosol | 1.3.1.0 | NPJBCH_08820 | -
diacylglycerol kinase (n-C18:1) | ATP + 1,2-Diacyl-sn-glycerol dioctadec-11-enoyl ⇌ ADP + 1,2-dioctadec-11-enoyl-sn-glycerol 3-phosphate | cytosol | 2.7.1.107 | NPJBCH_00630 | -
CDP-diacylglycerol synthetase (n-C18:1) | CTP + 1,2-dioctadec-11-enoyl-sn-glycerol 3-phosphate → PPi + H+ + CDP-1,2-dioctadec-11-enoylglycerol | cytosol | 2.7.7.41 | NPJBCH_13535 | -
diacylglycerol kinase (n-C16:0) | ATP + 1,2-Diacyl-sn-glycerol dihexadecanoyl → ADP + 1,2-dihexadecanoyl-sn-glycerol 3-phosphate | cytosol | 2.7.1.107 | NPJBCH_00630 | -
CDP-diacylglycerol synthetase (n-C16:0) | CTP + 1,2-dihexadecanoyl-sn-glycerol 3-phosphate → PPi + H+ + CDP-1,2-dihexadecanoylglycerol | cytosol | 2.7.7.41 | NPJBCH_13535 | -
14-methyl-trans-pentadec-2-enoyl-ACP:NAD+ oxidoreductase (A-specific) | NADH + H+ + 14-methyl-trans-pentadec-2-enoyl-ACP → NAD + 14-methyl-pentadecanoyl-ACP | cytosol | 1.3.1.0 | NPJBCH_08820 | -
4-methyl-3-oxo-pentanoyl-ACP:NADP+ oxidoreductase | NADPH + H+ + 4-methyl-3-oxo-pentanoyl-ACP ⇌ NADP + 4-methyl-3-hydroxy-pentanoyl-ACP | cytosol | 1.1.1.0 | NPJBCH_06680 | -
13-methyl-trans-tetra-dec-2-enoyl-ACP:NAD+ oxidoreductase (A-specific) | NADH + H+ + 13-methyl-trans-tetra-dec-2-enoyl-ACP → NAD + 13-methyl-tetra-decanoyl-ACP | cytosol | 1.3.1.0 | NPJBCH_08820 | -
10-methyl-3-oxo-undecanoyl-ACP:NADP+ oxidoreductase | NADPH + H+ + 10-methyl-3-oxo-undecanoyl-ACP ⇌ NADP + 10-methyl-3-hydroxy-undecanoyl-ACP | cytosol | 1.1.1.0 | NPJBCH_06680 | -
5-methyl-3-oxo-hexanoyl-ACP:NADP+ oxidoreductase | NADPH + H+ + 5-methyl-3-oxo-hexanoyl-ACP ⇌ NADP + 5-methyl-3-hydroxy-hexanoyl-ACP | cytosol | 1.1.1.0 | NPJBCH_06680 | -
5-methyl-3-hydroxy-hexanoyl-ACP hydro-lyase | 5-methyl-3-hydroxy-hexanoyl-ACP ⇌ H2O + 5-methyl-trans-hex-2-enoyl-ACP | cytosol | 4.2.1.0 | NPJBCH_03795 | -
5-methyl-trans-hex-2-enoyl-ACP:NAD+ oxidoreductase (A-specific) | NADH + H+ + 5-methyl-trans-hex-2-enoyl-ACP → NAD + 5-methyl-hexanoyl-ACP | cytosol | 1.3.1.0 | NPJBCH_08820 | -
10-methyl-trans-undec-2-enoyl-ACP:NAD+ oxidoreductase (A-specific) | NADH + H+ + 10-methyl-trans-undec-2-enoyl-ACP → NAD + 10-methyl-undecanoyl-ACP | cytosol | 1.3.1.0 | NPJBCH_08820 | -
6-methyl-trans-hept-2-enoyl-ACP:NAD+ oxidoreductase (A-specific) | NADH + H+ + 6-methyl-trans-hept-2-enoyl-ACP → NAD + 6-methyl-heptanoyl-ACP | cytosol | 1.3.1.0 | NPJBCH_08820 | -
guanylate kinase (GMP:dATP) | H+ + dATP + GMP ⇌ GDP + dADP | cytosol | - | NPJBCH_12120 | -
3-hydroxyacyl-[acyl-carrier-protein] dehydratase (n-C12:1) | (R)-3-hydroxy-cis-dodec-5-enoyl-[acyl-carrier protein] ⇌ H2O + trans-3-cis-5-dodecenoyl-[acyl-carrier protein] | cytosol | 4.2.1.61 | NPJBCH_03795 | -
murein D,D-carboxypeptidase (murein5p4p) (periplasm) | H2O + two linked disacharide pentapeptide and tetrapeptide murein units (uncrosslinked, middle of chain) ⇌ D-Alanine + two linked disacharide tetrapeptide murein units (uncrosslinked, middle of chain) | cytosol | 3.4.16.4 | NPJBCH_08835 or NPJBCH_12850 | -
murein D,D-carboxypeptidase (murein5px4p) (periplasm) | H2O + two disacharide linked murein units, pentapeptide crosslinked tetrapeptide (A2pm->D-ala) (middle of chain) ⇌ D-Alanine + two disacharide linked murein units, tetrapeptide corsslinked tetrapeptide (A2pm->D-ala) (middle of chain) | cytosol | 3.4.16.4 | NPJBCH_08835 or NPJBCH_12850 | -
murein D,D-endopeptidase (murein4px4p) (periplasm) | H2O + two disacharide linked murein units, tetrapeptide corsslinked tetrapeptide (A2pm->D-ala) (middle of chain) ⇌ two linked disacharide tetrapeptide murein units (uncrosslinked, middle of chain) | cytosol | - | NPJBCH_08835 or NPJBCH_12850 | -
7-methyl-3-oxo-octanoyl-ACP:NADP+ oxidoreductase | NADPH + H+ + 7-methyl-3-oxo-octanoyl-ACP ⇌ NADP + 7-methyl-3-hydroxy-octanoyl-ACP | cytosol | 1.1.1.0 | NPJBCH_06680 | -
7-methyl-3-hydroxy-octanoyl-ACP hydro-lyase | 7-methyl-3-hydroxy-octanoyl-ACP ⇌ H2O + 7-methyl-trans-oct-2-enoyl-ACP | cytosol | 4.2.1.0 | NPJBCH_03795 | -
7-methyl-trans-oct-2-enoyl-ACP:NAD+ oxidoreductase (A-specific) | NADH + H+ + 7-methyl-trans-oct-2-enoyl-ACP → NAD + 7-methyl-octanoyl-ACP | cytosol | 1.3.1.0 | NPJBCH_08820 | -
Acetyl-CoA:maltose O-acetyltransferase | Acetyl-CoA + Maltose → CoA + Acetyl-maltose | cytosol | 2.3.1.79 | NPJBCH_09720 | -
aminopeptidase | H2O + Ala-Leu → L-Alanine + L-Leucine | cytosol | 3.4.13.18 | NPJBCH_02625 | -
FACOAL170(anteiso) | ATP + CoA + fa12 → PPi + AMP + fa12coa | cytosol | 6.2.1.3 | NPJBCH_03455 or NPJBCH_08165 | -
14-methyl-3-oxo-pentadecanoyl-ACP:NADP+ oxidoreductase | NADPH + H+ + 14-methyl-3-oxo-pentadecanoyl-ACP ⇌ NADP + 14-methyl-3-hydroxy-pentadecanoyl-ACP | cytosol | 1.1.1.0 | NPJBCH_06680 | -
polyphosphate kinase | ATP + Phosphate ⇌ ADP + PPi | cytosol | 2.7.4.1 | NPJBCH_12235 | -
dTDP-6-deoxy-L-mannose:NADP+ 4-oxidoreductase | NADP + GDP-L-rhamnose ⇌ NADPH + H+ + GDP-4-oxo-L-rhamnose | cytosol | 1.1.1.133 | NPJBCH_04600 | -
6-methyl-3-oxo-octanoyl-ACP:NADP+ oxidoreductase | NADPH + H+ + 6-methyl-3-oxo-octanoyl-ACP ⇌ NADP + 6-methyl-3-hydroxy-octanoyl-ACP | cytosol | 1.1.1.0 | NPJBCH_06680 | -
phosphatidylglycerol phosphate phosphatase (n-C18:0) | H2O + Phosphatidylglycerophosphate dioctadecanoyl → Phosphate + H+ + Phosphatidylglycerol dioctadecanoyl | cytosol | 3.1.3.27 | NPJBCH_02045 | -